Generated by homology with MetaCyc database (JunGeng/Microbiota-D3): superpathway of adenosylcobalamin salvage from cobinamide II
Organism: Edwardsiella tarda
5 reactions and 5 genes.

- 5,6-dimethylbenzimidazole + beta-nicotinate D-ribonucleotide => alpha-ribazole 5'-phosphate + nicotinate + H+ in the system. nicotinate D-ribonucleotide:5,6-dimethylbenzimidazole phospho-D-ribosyltransferase;nicotinate-nucleotide--dimethylbenzimidazole phosphoribosyltransferase (EC 2.4.2.21), encoded by WP_005293491.1.
- adenosylcobinamide-GDP + alpha-ribazole 5'-phosphate => adenosylcobalamin 5'-phosphate + GMP + H+ in the system. adenosyl-cobalamin-5'-phosphate synthase;adenosylcobinamide-GDP:alpha-ribazole-5-phosphate ribazoletransferase;cobalamin 5'-phosphate synthase;adenosylcobalamin synthase (EC 2.7.8.26), encoded by cobS.
- adenosylcobalamin 5'-phosphate + H2O => adenosylcobalamin + phosphate in the system. adenosylcobalamine-5'-phosphate phosphatase;alpha-ribazole-5'-phosphate phosphatase;adenosylcobalamin 5'-phosphate phosphatase (EC 3.1.3.73), encoded by WP_005293354.1. PMID 12195810.
- ATP + adenosylcobyrate + (R)-1-amino-2-propanol O-2-phosphate => adenosyl-cobinamide phosphate + ADP + H+ + phosphate in the system. adenosylcobinamide-phosphate synthase (EC 6.3.1.10), encoded by WP_005293961.1.
- adenosyl-cobinamide phosphate + GTP + H+ => adenosylcobinamide-GDP + diphosphate in the system. adenosylcobinamide-phosphate guanylyltransferase;GTP:adenosylcobinamide-phosphate guanylyltransferase;cobinamide phosphate guanylyltransferase (EC 2.7.7.62), encoded by cobU.

Genes: WP_005293491.1, cobU, cobS, WP_005293354.1, WP_005293961.1